Path2Models BMID000000140522: Valine, leucine and isoleucine biosynthesis
Organism: Mycoplasma suis (strain KI_3806)
1 reaction.
The model assigns no subsystems; reactions are grouped by the KEGG pathway of their KEGG reaction, so a group may be only a fragment of its pathway. Arrows are two-way because the pipeline did not curate directions.

1. L-Valine:2-oxoglutarate aminotransferase (MNXR32586_i), EC 2.6.1.42, 2.6.1.6
   3-methyl-2-oxobutanoate + L-glutamate <=> L-valine zwitterion + 2-oxoglutarate  (intracellular)